AGORA2 Escherichia coli P0302308 1: Pentose phosphate pathway
Organism: Escherichia coli P0302308 1
27 reactions and 23 genes.

1. 5-dehydro-D-gluconate reductase (5DGLCNR), EC 1.1.1.69
   5-Dehydro-D-gluconate + H+ + NADPH <-> D-gluconate + NADP+  (cytosol)

2. gluconokinase (GNK), EC 2.7.1.12
   ATP + D-gluconate -> 6-Phospho-D-gluconate + ADP + H+  (cytosol)
   Genes: ECP03023081_RS22695

3. 6-phosphogluconate dehydratase (EDD), EC 4.2.1.12
   6-Phospho-D-gluconate -> 2-Dehydro-3-deoxy-D-gluconate 6-phosphate + H2O  (cytosol)
   Genes: 1116153.3.2722_2.peg

4. 2-dehydro-3-deoxy-phosphogluconate aldolase (EDA), EC 4.1.2.14
   2-Dehydro-3-deoxy-D-gluconate 6-phosphate -> Glyceraldehyde 3-phosphate + Pyruvate  (cytosol)

5. 2-Deoxy-D-ribose-5-phosphate acetaldehyde-lyase (DRPAr), EC 4.1.2.4
   2-deoxy-D-ribose 5-phosphate(2-) <-> Acetaldehyde + Glyceraldehyde 3-phosphate  (cytosol)
   Genes: ECP03023081_RS02485

6. Transaldolase (TALA), EC 2.2.1.2
   Glyceraldehyde 3-phosphate + Sedoheptulose 7-phosphate <-> D-Erythrose 4-phosphate + D-Fructose 6-phosphate  (cytosol)
   Genes: 1116153.3.3359_41.peg or 1116153.3.527_41.peg

7. Sedoheptulose 1,7-bisphosphate D-glyceraldehyde-3-phosphate-lyase (FBA3), EC 4.1.2.13
   Sedoheptulose 1,7-bisphosphate <-> Dihydroxyacetone phosphate + D-Erythrose 4-phosphate  (cytosol)
   Genes: ECP03023081_RS19370 or ECP03023081_RS14975

8. Transketolase (TKT2), EC 2.2.1.1
   D-Erythrose 4-phosphate + D-xylulose 5-phosphate(2-) <-> D-Fructose 6-phosphate + Glyceraldehyde 3-phosphate  (cytosol)
   Genes: 1116153.3.3360_42.peg or 1116153.3.3866_42.peg

9. Transketolase (TKT1), EC 2.2.1.1
   alpha-D-Ribose 5-phosphate + D-xylulose 5-phosphate(2-) <-> Glyceraldehyde 3-phosphate + Sedoheptulose 7-phosphate  (cytosol)
   Genes: 1116153.3.3360_42.peg or 1116153.3.3866_42.peg

10. ATPSedoheptulose 7-phosphate 1-phosphotransferase (PFK_3), EC 2.7.1.11
   ATP + Sedoheptulose 7-phosphate -> ADP + H+ + Sedoheptulose 1,7-bisphosphate  (cytosol)
   Genes: ECP03023081_RS24545

11. Phosphogluconate Dehydrogenase (GND), EC 1.1.1.351, 1.1.1.44
   6-Phospho-D-gluconate + NADP+ -> CO2 + NADPH + D-ribulose 5-phosphate(2-)  (cytosol)
   Genes: 1116153.3.2909_18.peg

12. Ribulose 5-Phosphate 3-Epimerase (RPE), EC 5.1.3.1
   D-ribulose 5-phosphate(2-) <-> D-xylulose 5-phosphate(2-)  (cytosol)
   Genes: ECP03023081_RS22430

13. Ribose-5-Phosphate Isomerase (RPI), EC 5.3.1.6
   alpha-D-Ribose 5-phosphate <-> D-ribulose 5-phosphate(2-)  (cytosol)
   Genes: 1116153.3.5053_40.peg

14. Deoxyribokinase (DRBK), EC 2.7.1.15
   ATP + 2-deoxy-D-ribose -> 2-deoxy-D-ribose 5-phosphate(2-) + ADP + H+  (cytosol)
   Genes: ECP03023081_RS02015 or ECP03023081_RS07230

15. 2-Deoxy-D-Ribose 1-Phosphate 1, 5-Phosphomutase Ec:5.4.2.7 (r0570)
   2-Deoxy-D-ribose 1-phosphate <-> 2-deoxy-D-ribose 5-phosphate(2-)  (cytosol)
   Genes: ECP03023081_RS02495

16. glucose 6-phosphate dehydrogenase (G6PDH2)
   D-Glucose 6-phosphate + NADP+ -> 6-phospho-D-glucono-1,5-lactone + H+ + NADPH  (cytosol)
   Genes: ECP03023081_RS13735

17. 6-Phosphogluconolactonase (PGL), EC 3.1.1.31
   6-phospho-D-glucono-1,5-lactone + H2O -> 6-Phospho-D-gluconate + H+  (cytosol)
   Genes: 1116153.3.1519_32.peg

18. Glucose dehydrogenase (ubiquinone-8 as acceptor), periplasmatic (GLCDepp)
   D-glucose [periplasm] + H2O [periplasm] + Ubiquinone-8 [cytosol] -> D-gluconate [periplasm] + H+ [periplasm] + Ubiquinol-8 [cytosol]

19. beta-D-Glucose:quinone 1-oxoreductase (menaquinone) (GNOXmq)
   beta D-glucose + Menaquinone 8 <-> Gluconolactone + Menaquinol 8  (cytosol)
   Genes: 1116153.3.643_17.peg

20. beta-D-Glucose:quinone 1-oxoreductase (ubiquinone), irreversible (GNOXuqi)
   beta D-glucose + Ubiquinone-8 -> Gluconolactone + Ubiquinol-8  (cytosol)
   Genes: 1116153.3.643_17.peg

21. L-idonate 5-dehydrogenase (IDOND), EC 1.1.1.264
   5-Dehydro-D-gluconate + H+ + NADH <-> L-Idonate + NAD+  (cytosol)

22. Phosphopentomutase (PPM), EC 5.4.2.-, 5.4.2.2, 5.4.2.7
   alpha-D-Ribose 1-phosphate <-> alpha-D-Ribose 5-phosphate  (cytosol)
   Genes: ECP03023081_RS02495

23. Phosphoribosylpyrophosphate Synthetase (PRPPS), EC 2.7.6.1
   ATP + alpha-D-Ribose 5-phosphate <-> AMP + H+ + 5-Phospho-alpha-D-ribose 1-diphosphate  (cytosol)
   Genes: ECP03023081_RS10450

24. Ribokinase (RBK), EC 2.7.1.15
   ATP + D-ribose -> ADP + H+ + alpha-D-Ribose 5-phosphate  (cytosol)
   Genes: ECP03023081_RS02015 or ECP03023081_RS07230

25. D-Ribulokinase (RBK_D), EC 2.7.1.47
   ATP + D-ribulose -> ADP + H+ + D-ribulose 5-phosphate(2-)  (cytosol)
   Genes: ECP03023081_RS02935 or ECP03023081_RS18660

26. L-ribulokinase (L-ribulose) (RBK_L1), EC 2.7.1.16
   ATP + L-Ribulose -> ADP + H+ + L-Ribulose 5-phosphate  (cytosol)
   Genes: ECP03023081_RS02935

27. Xylulokinase (XYLK), EC 2.7.1.17
   ATP + D-xylulose -> ADP + H+ + D-xylulose 5-phosphate(2-)  (cytosol)
   Genes: ECP03023081_RS23530

Genes: ECP03023081_RS02015, ECP03023081_RS07230, ECP03023081_RS02485, 1116153.3.2722_2.peg, ECP03023081_RS19370, ECP03023081_RS14975, ECP03023081_RS13735, 1116153.3.2909_18.peg, ECP03023081_RS22695, 1116153.3.643_17.peg, ECP03023081_RS24545, 1116153.3.1519_32.peg, ECP03023081_RS02495, ECP03023081_RS10450, ECP03023081_RS02935, ECP03023081_RS18660, ECP03023081_RS22430, 1116153.3.5053_40.peg, 1116153.3.3359_41.peg, 1116153.3.527_41.peg, 1116153.3.3360_42.peg, 1116153.3.3866_42.peg, ECP03023081_RS23530